1349827.3 (emmamglass/reconstructor): genome-scale metabolic model of Campylobacter jejuni subsp. jejuni M129
File 1349827.3.sbml in the GitHub repository emmamglass/reconstructor.

The model has 905 reactions, 972 metabolites and 588 genes. Metabolites by compartment: cytosol 911, extracellular 61.
The model file names no subsystems; reactions are grouped by the subsystem or pathway that their identifiers have in BiGG, VMH, KEGG or MetaCyc, so a group may be only a fragment of its pathway.

Subsystems (reactions, genes):
- Reactions with no subsystem: 96, 80
- Purine metabolism: 69, 64
- Exchange and demand reactions: 62, 0
- Transport: 55, 0
- Fatty acid biosynthesis: 40, 13
- Pyrimidine metabolism: 33, 30
- Arginine and proline metabolism: 23, 20
- Cysteine and methionine metabolism: 23, 21
- Lipopolysaccharide biosynthesis: 21, 24
- Phenylalanine, tyrosine and tryptophan biosynthesis: 18, 20
- Glycine, serine and threonine metabolism: 18, 19
- Ubiquinone and other terpenoid-quinone biosynthesis: 18, 17
- Glycolysis / Gluconeogenesis: 18, 20
- Amino sugar and nucleotide sugar metabolism: 18, 19
- Folate biosynthesis: 16, 14
- Valine, leucine and isoleucine biosynthesis: 16, 9
- Glycerophospholipid metabolism: 16, 10
- Alanine, aspartate and glutamate metabolism: 13, 18
- Porphyrin and chlorophyll metabolism: 13, 17
- Pantothenate and CoA biosynthesis: 13, 11
- Lysine biosynthesis: 11, 12
- Nicotinate and nicotinamide metabolism: 11, 12
- Terpenoid backbone biosynthesis: 10, 9
- Citrate cycle (TCA cycle): 10, 18
- Pentose phosphate pathway: 10, 14
- Histidine metabolism: 10, 11
- Riboflavin metabolism: 9, 6
- Glutathione metabolism: 9, 7
- Thiamine metabolism: 8, 10
- Selenocompound metabolism: 8, 21
- Valine, leucine and isoleucine degradation: 8, 4
- Pyruvate metabolism: 8, 9
- Propanoate metabolism: 8, 8
- Vitamin B6 metabolism: 8, 6
- Phenylalanine metabolism: 7, 10
- Biotin metabolism: 7, 8
- Fructose and mannose metabolism: 7, 10
- Glyoxylate and dicarboxylate metabolism: 7, 17
- Aminobenzoate degradation: 7, 8
- Nitrogen metabolism: 6, 11
- One carbon pool by folate: 6, 6
- Peptidoglycan biosynthesis: 6, 8
- Glucosinolate biosynthesis: 6, 1
- Sulfur metabolism: 5, 7
- Methane metabolism: 5, 5
- Chlorocyclohexane and chlorobenzene degradation: 5, 1
- Glycerolipid metabolism: 5, 5
- Sphingolipid metabolism: 5, 1
- Tryptophan metabolism: 4, 6
- Streptomycin biosynthesis: 4, 4
- Starch and sucrose metabolism: 3, 2
- D-Glutamine and D-glutamate metabolism: 3, 3
- Nitrotoluene degradation: 3, 3
- Benzoate degradation: 3, 3
- Taurine and hypotaurine metabolism: 3, 3
- D-Alanine metabolism: 3, 5
- Inositol phosphate metabolism: 3, 2
- Cyanoamino acid metabolism: 3, 2
- Drug metabolism - cytochrome P450: 3, 1
- Drug metabolism - other enzymes: 2, 4
- molybdenum cofactor biosynthesis: 2, 7
- C5-Branched dibasic acid metabolism: 2, 3
- beta-Alanine metabolism: 2, 3
- Fluorobenzoate degradation: 2, 1
- Toluene degradation: 2, 1
- Biosynthesis of unsaturated fatty acids: 2, 4
- Aminoacyl-tRNA biosynthesis: 2, 3
- Carbon fixation in photosynthetic organisms: 2, 2
- Tyrosine metabolism: 2, 2
- Styrene degradation: 2, 3
- Chloroalkane and chloroalkene degradation: 2, 3
- Phenylpropanoid biosynthesis: 2, 1
- Ether lipid metabolism: 2, 1
- Naphthalene degradation: 2, 1
- Fatty Acid Degradation: 2, 1
- pyoverdine I biosynthesis: 2, 0
- canavanine degradation: 2, 0
- S-methyl-5'-thioadenosine degradation III: 1, 1
- acetyl-CoA fermentation to butanoate II: 1, 1
- cyanate degradation: 1, 1
- Polyketide sugar unit biosynthesis: 1, 1
- Galactose metabolism: 1, 1
- superpathway of (Kdo)2-lipid A biosynthesis: 1, 1
- base-degraded thiamine salvage: 1, 2
- Kdo transfer to lipid IVA III (Chlamydia): 1, 4
- trehalose degradation I (low osmolarity): 1, 1
- Ascorbate and aldarate metabolism: 1, 1
- Biosynthesis of ansamycins: 1, 1
- Xylene degradation: 1, 1
- Butirosin and neomycin biosynthesis: 1, 1
- Phosphonate and phosphinate metabolism: 1, 1
- Pentose and glucuronate interconversions: 1, 1
- superpathway of seleno-compound metabolism: 1, 1
- beta-alanine biosynthesis II: 1, 1
- Metabolism of xenobiotics by cytochrome P450: 1, 1
- Retinol metabolism: 1, 1
- nitrogen fixation I (ferredoxin): 1, 0
- itaconate biosynthesis I: 1, 0
- nitrite-dependent anaerobic methane oxidation: 1, 0
- nitrogen fixation II (flavodoxin): 1, 0

Biomass reaction Biomass Reaction: 0.4 Protein biosynthesis + 0.15 RNA transcription + 0.05 DNA replication + 0.05 Lipid + 0.2 Cofactor Pool + 20 H2O + 20 ATP => Biomass + 20 ADP + 20 Phosphate